A KEGG organism pathway
Organism: Pseudomonas aeruginosa PAO1-VE13 (Prokaryotes > Bacteria > other Gammaproteobacteria > Pseudomonas)
The steps and any description are KEGG's general ones. This genome's genes are matched to them by orthology.

Reactions:
Trinitrotoluene => 4-Hydroxylamino-2,6-dinitrotoluene. Trinitrotoluene + 2 NADPH + 2 H+ <=> 4-Hydroxylamino-2,6-dinitrotoluene + 2 NADP+ + H2O (R08014, EC 1.-.-.-). Catalysed by N-ethylmaleimide reductase: N297_1374, morB (N297_3035).
Trinitrotoluene => 4-Hydroxylamino-2,6-dinitrotoluene. Trinitrotoluene + 2 NADH + 2 H+ <=> 4-Hydroxylamino-2,6-dinitrotoluene + 2 NAD+ + H2O (R08017, EC 1.-.-.-). Catalysed by N-ethylmaleimide reductase: N297_1374, morB.
Trinitrotoluene => 2-Hydroxylamino-4,6-dinitrotoluene. Trinitrotoluene + 2 NADH + 2 H+ <=> 2-Hydroxylamino-4,6-dinitrotoluene + 2 NAD+ + H2O (R08042, EC 1.-.-.-). Catalysed by N-ethylmaleimide reductase: N297_1374, morB.

This pathway is Nitrotoluene degradation - Pseudomonas aeruginosa PAO1-VE13.
KEGG pathway paev00633
Class: Metabolism > Xenobiotics biodegradation and metabolism
